Monobactam biosynthesis - Chlamydia trachomatis L1/1322/p2
KEGG pathway ctrp00261
Organism: Chlamydia trachomatis L1/1322/p2 (Prokaryotes > Bacteria > Chlamydiota > Chlamydia)
Projected from a reference pathway through KEGG orthologs, so not all of it need apply to this organism.
Class: Metabolism > Biosynthesis of other secondary metabolites

Reactions
L-Aspartate => 4-Phospho-L-aspartate. ATP + L-Aspartate <=> ADP + 4-Phospho-L-aspartate (R00480, EC 2.7.2.4). Catalysed by aspartate kinase: L11322_00376.
Pyruvate + L-Aspartate 4-semialdehyde => (2S,4S)-4-Hydroxy-2,3,4,5-tetrahydrodipicolinate. L-Aspartate 4-semialdehyde + Pyruvate <=> (2S,4S)-4-Hydroxy-2,3,4,5-tetrahydrodipicolinate + H2O (R10147, EC 4.3.3.7). Catalysed by 4-hydroxy-tetrahydrodipicolinate synthase: L11322_00375.
(2S,4S)-4-Hydroxy-2,3,4,5-tetrahydrodipicolinate => 2,3,4,5-Tetrahydrodipicolinate. 2,3,4,5-Tetrahydrodipicolinate + NAD+ + H2O <=> (2S,4S)-4-Hydroxy-2,3,4,5-tetrahydrodipicolinate + NADH + H+ (R04198, EC 1.17.1.8). Catalysed by 4-hydroxy-tetrahydrodipicolinate reductase: L11322_00378.
(2S,4S)-4-Hydroxy-2,3,4,5-tetrahydrodipicolinate => 2,3,4,5-Tetrahydrodipicolinate. 2,3,4,5-Tetrahydrodipicolinate + NADP+ + H2O <=> (2S,4S)-4-Hydroxy-2,3,4,5-tetrahydrodipicolinate + NADPH + H+ (R04199, EC 1.17.1.8). Catalysed by 4-hydroxy-tetrahydrodipicolinate reductase: L11322_00378.

Other genes on the map
L11322_00377: aspartate-semialdehyde dehydrogenase [K00133; EC 1.2.1.11]
